Pathway: Sulfur cycle - Candidatus Ornithobacterium hominis
KEGG pathway ohm01320
Organism: Candidatus Ornithobacterium hominis (Prokaryotes > Bacteria > Bacteroidota > Ornithobacterium)
Genes are placed on KEGG's reference pathway by orthology. The organism may not use every step.
Only part of this genome's gene assignments is listed here.
Class: Pathway map

Sulfur is one of the six most common chemical elements CHNOPS that constitute living organisms. This map shows a biogeochemical cycle of sulfur compounds and how different microorganisms are responsible for chemical transformations under different environments including atmospheric, hydrospheric and lithospheric environments. Details of chemical reactions and responsible enzymes are shown in map00920 for Sulfur metabolism. Here chemical transformations are represented by KEGG modules, including sulfur reduction from elemental sulfur to hydrogen sulfide by sulfur-reducing bacteria and archaea, sulfide oxidation from hydrogen sulfide to elemental sulfur by sulfur-oxidizing phototrophs, sulfur oxidataion from thiosulfate to sulfate by sulfur-oxidizing chemotrophs, dissimilatory sulfate reduction by sulfate-reducing bacteria and archaea, and assimilatory sulfate reduction by both prokaryotes and eukaryotes excluding animals.

## Reactions
Sulfate => Adenylyl sulfate. ATP + Sulfate <=> Diphosphate + Adenylyl sulfate (R00529, EC 2.7.7.4). Catalysed by sulfate adenylyltransferase subunit 1: cysN (MSHRCOH1_08760); sulfate adenylyltransferase subunit 2: cysD (MSHRCOH1_08765).
Adenylyl sulfate => 3'-Phosphoadenylyl sulfate. ATP + Adenylyl sulfate <=> ADP + 3'-Phosphoadenylyl sulfate (R00509, EC 2.7.1.25). Catalysed by adenylylsulfate kinase: MSHRCOH1_08770.
Hydrogen sulfide => L-Cysteine. O-Acetyl-L-serine + Hydrogen sulfide <=> L-Cysteine + Acetate (R00897, EC 2.5.1.47). Catalysed by cysteine synthase: cysK (MSHRCOH1_02120).

## Modules complete in this genome
Cysteine biosynthesis, serine => cysteine (M00021)
